Organism: Homo sapiens
Category: Metabolic

## Summary
A triglyceride (TG, triacylglycerol, TAG, or triacylglyceride) is an ester derived from glycerol and three fatty acids. Triglycerides are the main constituents of body fat in humans and other animals, as well as vegetable fat. They are also present in the blood to enable the bidirectional transference of adipose fat and blood glucose from the liver, and are a major component of human skin oils. (Wikipedia) De novo biosynthesis of triglycerides is also known as the phosphatidic acid pathway, and it is mainly associated with the liver and adipose tissue. All membrane-localized enzymes are coloured dark green in the image. First, dihydroxyacetone phosphate (or glycerone phosphate) from glycolysis is used by the cytosolic enzyme glycerol-3-phosphate dehydrogenase [NAD(+)] to synthesize sn-glycerol 3-phosphate. Second, the mitochondrial outer membrane enzyme glycerol-3-phosphate acyltransferase esterifies an acyl-group to the sn-1 position of sn-glycerol 3-phosphate to form 1-acyl-sn-glycerol 3-phosphate (lysophosphatidic acid or LPA). The next three steps are localized to the endoplasmic reticulum membrane. The enzyme 1-acyl-sn-glycerol-3-phosphate acyltransferase converts LPA into phosphatidic acid (1,2-diacyl-sn-glycerol 3-phosphate) by esterifying an acyl-group to the sn-2 position of the glycerol backbone. Next, magnesium-dependent phosphatidate phosphatase catalyzes the conversion of phosphatidic acid into diacylglycerol. Last, the enzyme diacylglycerol O-acyltransferase synthesizes triacylglycerol from diacylglycerol and a fatty acyl-CoA.

## Reactions and transport
1. NADH + Dihydroxyacetone phosphate + Hydrogen Ion => NAD + Glycerol 3-phosphate; catalysed by Glycerol-3-phosphate dehydrogenase [NAD(+)], cytoplasmic (GPD1)
2. Docosanoyl-CoA + Glycerol 3-phosphate => Coenzyme A + LPA(22:0/0:0); catalysed by Glycerol-3-phosphate acyltransferase 1, mitochondrial (GPAM)
3. Isooctadecanoyl-CoA + LPA(22:0/0:0) => Coenzyme A + PA(22:0/i-18:0); catalysed by 1-acyl-sn-glycerol-3-phosphate acyltransferase alpha (AGPAT1)
4. PA(22:0/i-18:0) + Water => DG(22:0/i-18:0/0:0) + Phosphate; catalysed by Phosphatidate phosphatase LPIN1 (LPIN1)
5. Lauroyl-CoA + DG(22:0/i-18:0/0:0) => Coenzyme A + TG(22:0/i-18:0/12:0); catalysed by Diacylglycerol O-acyltransferase 1 (DGAT1)

## Linked pathways
Glycolysis via Dihydroxyacetone phosphate

## Proteins
Glycerol-3-phosphate acyltransferase 1, mitochondrial (GPAM, Q9HCL2); Glycerol-3-phosphate dehydrogenase [NAD(+)], cytoplasmic (GPD1, P21695); 1-acyl-sn-glycerol-3-phosphate acyltransferase alpha (AGPAT1, Q99943); Diacylglycerol O-acyltransferase 1 (DGAT1, O75907); Phosphatidate phosphatase LPIN1 (LPIN1, Q14693)

## Metabolites
Coenzyme A; DG(22:0/i-18:0/0:0); Dihydroxyacetone phosphate; Docosanoyl-CoA; Glycerol 3-phosphate; Hydrogen Ion; Isooctadecanoyl-CoA; LPA(22:0/0:0); Lauroyl-CoA; NAD; NADH; PA(22:0/i-18:0); Phosphate; TG(22:0/i-18:0/12:0); Water

## References
PMID 18238778, PMID 21873652, PMID 16214399, PMID 8944226, PMID 24549054, PMID 7772607, PMID 14702039, PMID 17974005

Pathway: De Novo Triacylglycerol Biosynthesis TG(22:0/i-18:0/12:0) (SMP0036654, PW037556)